AGORA2 Staphylococcus aureus M0513: Cell wall biosynthesis
Organism: Staphylococcus aureus M0513
74 reactions and 32 genes.

- N-Acetyl-beta-D-mannosaminyl-1,4-N-acetyl-D- glucosaminyldiphosphoundecaprenol + 45 CDPglycerol <-> 45 CMP + 45 H+ + Prenol-45n teichoic acid in the cytosol. CDP-glycerol polyglycerophosphate glycerophosphotransferase, encoded by unknown gene and UIG_RS09400.
- 45 D-alanine + 45 ATP + Prenol-45n teichoic acid -> 45 AMP + 45 H2O + 45 Diphosphate + Prenol-45n teichoic acid-alanine substituted in the cytosol. D-alanine-polyphosphoribitol ligase, encoded by UIG_RS08265 and UIG_RS08255 and UIG_RS08270 and UIG_RS08260.
- Peptidoglycan polymer (n-1 subunits) + Prenol-45n teichoic acid-alanine substituted <-> glycerol teichoic acid (n=45), linked, D-ala substituted + Undecaprenyl phosphate in the cytosol. Teichoic acid D-alanine substituted export, encoded by (UIG_RS09405 or UIG_RS16585) and (UIG_RS16580 or UIG_RS09410).
- UDP-N-acetyl-alpha-D-glucosamine(2-) + Undecaprenyl phosphate -> UMP + Undecaprenyl diphospho N-acetyl-glucosamine in the cytosol. UDP-N-acetylglucosamine:undecaprenylphosphate N-acetylglucosamine -1-phosphate transferase (EC 2.7.8.33), encoded by UIG_RS08720.
- H2O + 30 UDP-N-acetyl-D-galactosamine(2-) + 30 UDPglucose <-> minor teichoic acid (acetylgalactosamine glucose phosphate, n=30) + 30 UDP + 30 UMP in the cytosol. Minor teichoic acid synthesis (n=30), no gene assigned.
- 45 UDP-N-acetyl-D-galactosamine(2-) + 45 UDP-D-glucuronate <-> 45 H+ + teichuronic acid (GlcA + GalNac, 45 repeating unit) + 45 UDP + 45 UMP in the cytosol. teichuronic acid n=45 unlinked GalNAc-GlcA repeated, encoded by unknown genes and UIG_RS11885 and unknown gene.
- UDP-N-acetylmuramoyl-L-alanyl-gamma-D-glutamyl-L-lysyl-D-alanyl-D-alanine + Undecaprenyl phosphate -> Undecaprenyl-diphospho-N-acetylmuramoyl-L-alanyl-gamma-D-glutamyl-L-lysyl-D-alanyl-D-alanine + UMP in the cytosol. phospho-N-acetylmuramoyl-pentapeptide-transferase (gamma-glutamate) (EC 2.7.8.13), encoded by UIG_RS06990.
- Undecaprenyl-diphospho-N-acetylmuramoyl-L-alanyl-gamma-D-glutamyl-L-lysyl-D-alanyl-D-alanine + UDP-N-acetyl-alpha-D-glucosamine(2-) -> H+ + Undecaprenyl-diphospho-N-acetylmuramoyl-(N-acetylglucosamine)-L-alanyl-gamma-D-glutamyl-L-lysyl-D-alanyl-D-alanine + UDP in the cytosol. UDP-N-acetylglucosamine-N-acetylmuramyl-(pentapeptide)pyrophosphoryl-undecaprenol N-acetylglucosamine transferase (EC 2.4.1.227), encoded by UIG_RS05705.
- ATP + Ammonium + Undecaprenyl-diphospho-N-acetylmuramoyl-(N-acetylglucosamine)-L-alanyl-gamma-D-glutamyl-L-lysyl-D-alanyl-D-alanine -> ADP + H+ + phosphate + Undecaprenyl-diphospho-N-acetylmuramoyl-(N-acetylglucosamine)-L-alanyl-D-isoglutaminyl-L-lysyl-D-alanyl-D-alanine in the cytosol. glutamine synthetase (uaaGgla) (EC 6.3.1.2), encoded by UIG_RS06365.
- Undecaprenyl phosphate + UDP-N-acetylmuramoyl-L-alanyl-D-glutamyl-meso-2,6-diaminopimeloyl-D-alanyl-D-alanine -> Undecaprenyl-diphospho-N-acetylmuramoyl-L-alanyl-D-glutamyl-meso-2,6-diaminopimeloyl-D-alanyl-D-alanine + UMP in the cytosol. phospho-N-acetylmuramoyl-pentapeptide-transferase (meso-2,6-diaminopimelate) (EC 2.7.8.13), encoded by UIG_RS06990.
- UDP-N-acetyl-alpha-D-glucosamine(2-) + Undecaprenyl-diphospho-N-acetylmuramoyl-L-alanyl-D-glutamyl-meso-2,6-diaminopimeloyl-D-alanyl-D-alanine -> H+ + Undecaprenyl-diphospho-N-acetylmuramoyl-(N-acetylglucosamine)-L-ala-D-glu-meso-2,6-diaminopimeloyl-D-ala-D-ala + UDP in the cytosol. UDP-N-acetylglucosamine-N-acetylmuramyl-(pentapeptide)pyrophosphoryl-undecaprenol N-acetylglucosamine transferase (EC 2.4.1.227), encoded by UIG_RS05705.
- ATP + Ammonium + Undecaprenyl-diphospho-N-acetylmuramoyl-(N-acetylglucosamine)-L-ala-D-glu-meso-2,6-diaminopimeloyl-D-ala-D-ala -> ADP + H+ + phosphate + Undecaprenyl-diphospho-N-acetylmuramoyl-(N-acetylglucosamine)-L-alanyl-D-glutaminyl-meso-2,6-diaminopimeloyl-D-alanyl-D-alanine in the cytosol. glutamine synthetase (uaagmda) (EC 6.3.1.2), encoded by UIG_RS06365.
- Peptidoglycan polymer (n-1 subunits) + H+ + Undecaprenyl-diphospho-N-acetylmuramoyl-(N-acetylglucosamine)-L-ala-D-glu-meso-2,6-diaminopimeloyl-D-ala-D-ala -> Peptidoglycan polymer (n subunits) + CO2 + Undecaprenyl diphosphate in the cytosol. Peptidoglycan subunit synthesis, encoded by UIG_RS05555 or UIG_RS17460.
- H2O + Undecaprenyl diphosphate -> H+ + phosphate + Undecaprenyl phosphate in the cytosol. undecaprenyl-diphosphatase (EC 3.6.1.27), encoded by UIG_RS09035.
- Peptidoglycan polymer (n-1 subunits) + Prenol-45n teichoic acid-glucose substituted <-> glycerol teichoic acid (n=45), linked, glucose substituted + Undecaprenyl phosphate in the cytosol. Teichoic acid glucose substituted export, encoded by (UIG_RS09405 or UIG_RS16585) and (UIG_RS09410 or UIG_RS16580).
- Peptidoglycan polymer (n-1 subunits) + Prenol-45n teichoic acid <-> glycerol teichoic acid (n=45), linked, unsubstituted + Undecaprenyl phosphate in the cytosol. Teichoic acid unsubstituted export, encoded by (UIG_RS16585 or UIG_RS09405) and (UIG_RS09410 or UIG_RS16580).
- Prenol-45n teichoic acid + 45 UDPglucose <-> 45 H+ + Prenol-45n teichoic acid-glucose substituted + 45 UDP in the cytosol. Polyglycerol-phosphate alpha-glucosyltransferase, encoded by UIG_RS09770 or UIG_RS07705 or UIG_RS09775.
- Acetyl-CoA + D-Glucosamine 1-phosphate -> N-Acetyl-D-glucosamine 1-phosphate + CoA + H+ in the cytosol. glucosamine-1-phosphate N-acetyltransferase (EC 2.3.1.157), encoded by 1158534.3.1203_5_4.peg.
- ATP + Ammonium + Undecaprenyl-diphospho-N-acetylmuramoyl-(N-acetylglucosamine)-L-alanyl-D-glutamyl-L-lysyl-D-alanyl-D-alanine -> ADP + H+ + phosphate + Undecaprenyl-diphospho-N-acetylmuramoyl-(N-acetylglucosamine)-L-alanyl-D-glutaminyl-L-lysyl-D-alanyl-D-alanine in the cytosol. glutamine synthetase (uaaAgld) (EC 6.3.1.2), encoded by UIG_RS06365.
- Glycerol 3-phosphate + fa6coa,Iso-C16:0 CoA Isohexadecanoyl-CoA <-> 1-hexadecanoyl-sn-glycerol 3-phosphate + CoA in the cytosol. Hexadecanoyl(palmitoyl)-glycerol-3-phosphate O-acyltransferase, encoded by UIG_RS06010 and UIG_RS06760.
- 1,2-Diisoheptadecanoyl-sn-glycerol + UDPglucose <-> H+ + Monoglucosyl-1,2 diisoheptadecanoylglycerol + UDP in the cytosol. isoheptadecanoyl-UDP-glucosyltransferase (monoglucosyl), encoded by UIG_RS07805.
- Monoglucosyl-1,2 diisoheptadecanoylglycerol + UDPglucose <-> Diglucosyl-1,2 diisoheptadecanoylglycerol + H+ + UDP in the cytosol. isoheptadecanoyl-UDP-glucosyltransferase (diglucosyl), encoded by UIG_RS07805.
- 24 CDPglycerol + Diglucosyl-1,2 diisoheptadecanoylglycerol <-> 24 CMP + 24 H+ + Isoheptadecanoyllipoteichoic acid (n=24), linked, unsubstituted in the cytosol. isoheptadecanoyl-lipoteichoic acid synthesis (n=24), linked, unsubstituted (EC 2.7.8.12), no gene assigned.
- Isoheptadecanoyllipoteichoic acid (n=24), linked, unsubstituted + 24 UDPglucose <-> 24 H+ + Isoheptadecanoyllipoteichoic acid (n=24), linked, glucose substituted + 24 UDP in the cytosol. Isoheptadecanoyl-lipoteichoic acid synthesis n=24 linked glucose substituted, encoded by UIG_RS09775 or UIG_RS07705 or UIG_RS09770.
- 24 D-alanine + 24 ATP + Isoheptadecanoyllipoteichoic acid (n=24), linked, unsubstituted -> 24 AMP + 24 H2O + Isoheptadecanoyllipoteichoic acid (n=24), linked, D-alanine substituted + 24 Diphosphate in the cytosol. Isoheptadecanoyl-lipoteichoic acid synthesis n=24 unlinked D-alanine substituted, encoded by UIG_RS08255.
- Isoheptadecanoyllipoteichoic acid (n=24), linked, unsubstituted + 24 UDP-N-acetyl-alpha-D-glucosamine(2-) <-> 24 H+ + Isoheptadecanoyllipoteichoic acid (n=24), linked, N-acetyl-D-glucosamine + 24 UDP in the cytosol. isoheptadecanoyl-lipoteichoic acid synthesis (n=24), linked, N-acetylglucosamine substituted (EC 2.7.8.-), encoded by UIG_RS08720.
- 1,2-Diisopentadecanoyl-sn-glycerol + UDPglucose <-> H+ + Monoglucosyl-1,2 diisopentadecanoylglycerol + UDP in the cytosol. isopentadecanoyl-UDP-glucosyltransferase (monoglucosyl), encoded by UIG_RS07805.
- Monoglucosyl-1,2 diisopentadecanoylglycerol + UDPglucose <-> Diglucosyl-1,2 diisopentadecanoylglycerol + H+ + UDP in the cytosol. isopentadecanoyl-UDP-glucosyltransferase (diglucosyl), encoded by UIG_RS07805.
- 1,2-Diisotetradecanoyl-sn-glycerol + UDPglucose <-> H+ + Monoglucosyl-1,2 diisotetradecanoylglycerol + UDP in the cytosol. isotetradecanoyl-UDP-glucosyltransferase (monoglucosyl), encoded by UIG_RS07805.
- Monoglucosyl-1,2 diisotetradecanoylglycerol + UDPglucose <-> Diglucosyl-1,2 diisotetradecanoylglycerol + H+ + UDP in the cytosol. isotetradecanoyl-UDP-glucosyltransferase (diglucosyl), encoded by UIG_RS07805.
- 1,2-Diisohexadecanoyl-sn-glycerol + UDPglucose <-> H+ + Monoglucosyl-1,2 diisohexadecanoylglycerol + UDP in the cytosol. isohexadecanoyl-UDP-glucosyltransferase (monoglucosyl), encoded by UIG_RS07805.
- Monoglucosyl-1,2 diisohexadecanoylglycerol + UDPglucose <-> Diglucosyl-1,2 diisohexadecanoylglycerol + H+ + UDP in the cytosol. isohexadecanoyl-UDP-glucosyltransferase (diglucosyl), encoded by UIG_RS07805.
- 1,2-Diacyl-sn-glycerol (ditetradecanoyl, n-C14:0) + UDPglucose <-> H+ + Monoglucosyl-1,2 dimyristoylglycerol + UDP in the cytosol. Myristoyl-UDP-glucosyltransferase monoglucosyl, encoded by UIG_RS07805.
- Monoglucosyl-1,2 dimyristoylglycerol + UDPglucose <-> Diglucosyl-1,2 dimyristoylglycerol + H+ + UDP in the cytosol. Myristoyl-UDP-glucosyltransferase diglucosyl, encoded by UIG_RS07805.
- D-Glucosamine 1-phosphate <-> D-Glucosamine 6-phosphate in the cytosol. phosphoglucosamine mutase (EC 5.4.2.10), encoded by 1158534.3.1909_3.peg or 1158534.3.2237_3.peg.
- 1,2-Diacyl-sn-glycerol (dihexadecanoyl, n-C16:0) + UDPglucose <-> H+ + Monoglucosyl-1,2 dipalmitoylglycerol + UDP in the cytosol. Palmitoyl-UDP-glucosyltransferase monoglucosyl, encoded by UIG_RS07805.
- Monoglucosyl-1,2 dipalmitoylglycerol + UDPglucose <-> Diglucosyl-1,2 dipalmitoylglycerol + H+ + UDP in the cytosol. Palmitoyl-UDP-glucosyltransferase diglucosyl, encoded by UIG_RS07805.
- Glycerol 3-phosphate + Stearoyl-CoA (n-C18:0CoA) -> 1-octadecanoyl-sn-glycerol 3-phosphate + CoA in the cytosol. Stearoyl-glycerol-3-phosphate O-acyltransferase, encoded by UIG_RS06010 and UIG_RS06760.
- 1,2-Diacyl-sn-glycerol (dioctadecanoyl, n-C18:0) + UDPglucose -> H+ + Monoglucosyl-1,2 distearoylglycerol + UDP in the cytosol. Stearoyl-UDP-glucosyltransferase monoglucosyl, encoded by UIG_RS07805.
- Monoglucosyl-1,2 distearoylglycerol + UDPglucose -> Diglucosyl-1,2 distearoylglycerol + H+ + UDP in the cytosol. Stearoyl-UDP-glucosyltransferase diglucosyl, encoded by UIG_RS07805.
- 24 CDPglycerol + Diglucosyl-1,2 distearoylglycerol <-> 24 CMP + 24 H+ + Stearoyllipoteichoic acid (n=24), linked, unsubstituted in the cytosol. stearoyl-lipoteichoic acid synthesis (n=24), linked, unsubstituted (EC 2.7.8.12), no gene assigned.
- Stearoyllipoteichoic acid (n=24), linked, unsubstituted + 24 UDPglucose <-> 24 H+ + Stearoyllipoteichoic acid (n=24), linked, glucose substituted + 24 UDP in the cytosol. Stearoyl-lipoteichoic acsd synthesis n=24 linked glucose substituted, encoded by UIG_RS09770 or UIG_RS09775 or UIG_RS07705.
- 24 D-alanine + 24 ATP + Stearoyllipoteichoic acid (n=24), linked, unsubstituted -> 24 AMP + 24 H2O + 24 Diphosphate + Stearoyllipoteichoic acid (n=24), linked, D-alanine substituted in the cytosol. Stearoyl-lipoteichoic acid synthesis n=24 unlinked D-alanine substituted, encoded by UIG_RS08255.
- Stearoyllipoteichoic acid (n=24), linked, unsubstituted + 24 UDP-N-acetyl-alpha-D-glucosamine(2-) <-> 24 H+ + Stearoyllipoteichoic acid (n=24), linked, N-acetyl-D-glucosamine + 24 UDP in the cytosol. stearoyl-lipoteichoic acid synthesis (n=24), linked, N-acetylglucosamine substituted (EC 2.7.8.-), encoded by UIG_RS08720.
- Glycerol 3-phosphate + Tetradecanoyl-CoA (n-C14:0CoA) <-> 1-tetradecanoyl-sn-glycerol 3-phosphate + CoA in the cytosol. Tetradecanoyl-CoA(myristoyl)-glycerol-3-phosphate O-acyltransferase, encoded by UIG_RS06010 and UIG_RS06760.
- 24 CDPglycerol + Diglucosyl-1,2 dianteisoheptadecanoylglycerol <-> Anteisoheptadecanoyllipoteichoic acid (n=24), linked, unsubstituted + 24 CMP + 24 H+ in the cytosol. anteisoheptadecanoyl-lipoteichoic acid synthesis (n=24), linked, unsubstituted (EC 2.7.8.12), no gene assigned.
- Anteisoheptadecanoyllipoteichoic acid (n=24), linked, unsubstituted + 24 UDPglucose <-> Anteisoheptadecanoyllipoteichoic acid (n=24), linked, glucose substituted + 24 H+ + 24 UDP in the cytosol. Anteisoheptadecanoyl-lipoteichoic acid synthesis n=24 linked glucose substituted, encoded by UIG_RS09770 or UIG_RS09775 or UIG_RS07705.
- Anteisoheptadecanoyllipoteichoic acid (n=24), linked, unsubstituted + 24 D-alanine + 24 ATP -> Anteisoheptadecanoyllipoteichoic acid (n=24), linked, D-alanine substituted + 24 AMP + 24 H2O + 24 Diphosphate in the cytosol. Anteisoheptadecanoyl-lipoteichoic acid synthesis n=24 unlinked D-alanine substituted, encoded by UIG_RS08255.
- Anteisoheptadecanoyllipoteichoic acid (n=24), linked, unsubstituted + 24 UDP-N-acetyl-alpha-D-glucosamine(2-) <-> Anteisoheptadecanoyllipoteichoic acid (n=24), linked, N-acetyl-D-glucosamine + 24 H+ + 24 UDP in the cytosol. anteisoheptadecanoyl-lipoteichoic acid synthesis (n=24), linked, N-acetylglucosamine substituted (EC 2.7.8.-), encoded by UIG_RS08720.
- Myristoyllipoteichoic acid (n=24), linked, unsubstituted + 24 UDPglucose <-> 24 H+ + Myristoyllipoteichoic acid (n=24), linked, glucose substituted + 24 UDP in the cytosol. Myristoyl-lipoteichoic acid synthesis n=24 linked glucose substituted, encoded by UIG_RS09770 or UIG_RS09775 or UIG_RS07705.
- Palmitoyllipoteichoic acid (n=24), linked, unsubstituted + 24 UDPglucose <-> 24 H+ + Palmitoyllipoteichoic acid (n=24), linked, glucose substituted + 24 UDP in the cytosol. Palmitoyl-lipoteichoic acid synthesis n=24 linked glucose substituted, encoded by UIG_RS09770 or UIG_RS09775 or UIG_RS07705.
- Anteisopentadecanoyllipoteichoic acid (n=24), linked, unsubstituted + 24 UDPglucose <-> Anteisopentadecanoyllipoteichoic acid (n=24), linked, glucose substituted + 24 H+ + 24 UDP in the cytosol. Anteisopentadecanoyl-lipoteichoic acid synthesis n=24 linked glucose substituted, encoded by UIG_RS09775 or UIG_RS07705 or UIG_RS09770.
- Isotetradecanoyllipoteichoic acid (n=24), linked, unsubstituted + 24 UDPglucose <-> 24 H+ + Isotetradecanoyllipoteichoic acid (n=24), linked, glucose substituted + 24 UDP in the cytosol. Isotetradecanoyl-lipoteichoic acid synthesis n=24 linked glucose substituted, encoded by UIG_RS07705 or UIG_RS09775 or UIG_RS09770.
- Isopentadecanoyllipoteichoic acid (n=24), linked, unsubstituted + 24 UDPglucose <-> 24 H+ + Isopentadecanoyllipoteichoic acid (n=24), linked, glucose substituted + 24 UDP in the cytosol. Isopentadecanoyl-lipoteichoic acid synthesis n=24 linked glucose substituted, encoded by UIG_RS09770 or UIG_RS09775 or UIG_RS07705.
- Isohexadecanoyllipoteichoic acid (n=24), linked, unsubstituted + 24 UDPglucose <-> 24 H+ + Isohexadecanoyllipoteichoic acid (n=24), linked, glucose substituted + 24 UDP in the cytosol. Isohexadecanoyl-lipoteichoic acid synthesis n=24 linked glucose substituted, encoded by UIG_RS09775 or UIG_RS07705 or UIG_RS09770.
- 24 D-alanine + 24 ATP + Myristoyllipoteichoic acid (n=24), linked, unsubstituted -> 24 AMP + 24 H2O + Myristoyllipoteichoic acid (n=24), linked, D-alanine substituted + 24 Diphosphate in the cytosol. Myristoyl-lipoteichoic acid synthesis n=24 unlinked D-alanine substituted, encoded by UIG_RS08255.
- 24 D-alanine + 24 ATP + Palmitoyllipoteichoic acid (n=24), linked, unsubstituted -> 24 AMP + 24 H2O + Palmitoyllipoteichoic acid (n=24), linked, D-alanine substituted + 24 Diphosphate in the cytosol. Palmitoyl-lipoteichoic acid synthesis n=24 unlinked D-alanine substituted, encoded by UIG_RS08255.
- Anteisopentadecanoyllipoteichoic acid (n=24), linked, unsubstituted + 24 D-alanine + 24 ATP -> Anteisopentadecanoyllipoteichoic acid (n=24), linked, D-alanine substituted + 24 AMP + 24 H2O + 24 Diphosphate in the cytosol. Anteisopentadecanoyl-lipoteichoic acid synthesis n=24 unlinked D-alanine substituted, encoded by UIG_RS08255.
- 24 D-alanine + 24 ATP + Isotetradecanoyllipoteichoic acid (n=24), linked, unsubstituted -> 24 AMP + 24 H2O + Isotetradecanoyllipoteichoic acid (n=24), linked, D-alanine substituted + 24 Diphosphate in the cytosol. Isotetradecanoyl-lipoteichoic acid synthesis n=24 unlinked D-alanine substituted, encoded by UIG_RS08255.
- 24 D-alanine + 24 ATP + Isopentadecanoyllipoteichoic acid (n=24), linked, unsubstituted -> 24 AMP + 24 H2O + Isopentadecanoyllipoteichoic acid (n=24), linked, D-alanine substituted + 24 Diphosphate in the cytosol. Isopentadecanoyl-lipoteichoic acid synthesis n=24 unlinked D-alanine substituted, encoded by UIG_RS08255.
- 24 D-alanine + 24 ATP + Isohexadecanoyllipoteichoic acid (n=24), linked, unsubstituted -> 24 AMP + 24 H2O + Isohexadecanoyllipoteichoic acid (n=24), linked, D-alanine substituted + 24 Diphosphate in the cytosol. Isohexadecanoyl-lipoteichoic acid synthesis n=24 unlinked D-alanine substituted, encoded by UIG_RS08255.
- Myristoyllipoteichoic acid (n=24), linked, unsubstituted + 24 UDP-N-acetyl-alpha-D-glucosamine(2-) <-> 24 H+ + Myristoyllipoteichoic acid (n=24), linked, N-acetyl-D-glucosamine + 24 UDP in the cytosol. myristoyl-lipoteichoic acid synthesis (n=24), linked, N-acetylglucosamine substituted (EC 2.7.8.-), encoded by UIG_RS08720.
- Palmitoyllipoteichoic acid (n=24), linked, unsubstituted + 24 UDP-N-acetyl-alpha-D-glucosamine(2-) <-> 24 H+ + Palmitoyllipoteichoic acid (n=24), linked, N-acetyl-D-glucosamine + 24 UDP in the cytosol. palmitoyl-lipoteichoic acid synthesis (n=24), linked, N-acetylglucosamine substituted (EC 2.7.8.-), encoded by UIG_RS08720.
- Anteisopentadecanoyllipoteichoic acid (n=24), linked, unsubstituted + 24 UDP-N-acetyl-alpha-D-glucosamine(2-) <-> Anteisopentadecanoyllipoteichoic acid (n=24), linked, N-acetyl-D-glucosamine + 24 H+ + 24 UDP in the cytosol. anteisopentadecanoyl-lipoteichoic acid synthesis (n=24), linked, N-acetylglucosamine substituted (EC 2.7.8.-), encoded by UIG_RS08720.
- Isotetradecanoyllipoteichoic acid (n=24), linked, unsubstituted + 24 UDP-N-acetyl-alpha-D-glucosamine(2-) <-> 24 H+ + Isotetradecanoyllipoteichoic acid (n=24), linked, N-acetyl-D-glucosamine + 24 UDP in the cytosol. isotetradecanoyl-lipoteichoic acid synthesis (n=24), linked, N-acetylglucosamine substituted (EC 2.7.8.-), encoded by UIG_RS08720.
- Isopentadecanoyllipoteichoic acid (n=24), linked, unsubstituted + 24 UDP-N-acetyl-alpha-D-glucosamine(2-) <-> 24 H+ + Isopentadecanoyllipoteichoic acid (n=24), linked, N-acetyl-D-glucosamine + 24 UDP in the cytosol. isopentadecanoyl-lipoteichoic acid synthesis (n=24), linked, N-acetylglucosamine substituted (EC 2.7.8.-), encoded by UIG_RS08720.
- Isohexadecanoyllipoteichoic acid (n=24), linked, unsubstituted + 24 UDP-N-acetyl-alpha-D-glucosamine(2-) <-> 24 H+ + Isohexadecanoyllipoteichoic acid (n=24), linked, N-acetyl-D-glucosamine + 24 UDP in the cytosol. isohexadecanoyl-lipoteichoic acid synthesis (n=24), linked, N-acetylglucosamine substituted (EC 2.7.8.-), encoded by UIG_RS08720.
- H+ + NADPH + UDP-N-acetyl-3-O-(1-carboxyvinyl)-D-glucosamine -> NADP+ + UDP-N-acetylmuramate in the cytosol. UDP-N-acetylenolpyruvoylglucosamine reductase (EC 1.1.1.158), encoded by UIG_RS08765.
- L-alanine + ATP + UDP-N-acetylmuramate -> ADP + H+ + phosphate + UDP-N-acetylmuramoyl-L-alanine in the cytosol. UDP-N-acetylmuramoyl-L-alanine synthetase (EC 6.3.2.8), encoded by UIG_RS17415.
- ATP + D-Glutamate + UDP-N-acetylmuramoyl-L-alanine -> ADP + H+ + phosphate + UDP-N-acetylmuramoyl-L-alanyl-D-glutamate in the cytosol. UDP-N-acetylmuramoyl-L-alanyl-D-glutamate synthetase (EC 6.3.2.9), encoded by UIG_RS06985.
- meso-2,6-Diaminoheptanedioate + ATP + UDP-N-acetylmuramoyl-L-alanyl-D-glutamate -> ADP + H+ + phosphate + UDP-N-acetylmuramoyl-L-alanyl-D-gamma-glutamyl-meso-2,6-diaminopimelate in the cytosol. UDP-N-acetylmuramoyl-L-alanyl-D-glutamyl-meso-2,6-diaminopimelate synthetase (EC 6.3.2.13), no gene assigned.
- D-Alanyl-D-alanine + ATP + UDP-N-acetylmuramoyl-L-alanyl-D-gamma-glutamyl-meso-2,6-diaminopimelate -> ADP + H+ + phosphate + UDP-N-acetylmuramoyl-L-alanyl-D-glutamyl-meso-2,6-diaminopimeloyl-D-alanyl-D-alanine in the cytosol. UDP-N-acetylmuramoyl-L-alanyl-D-glutamyl-meso-2,6-diaminopimeloyl-D-alanyl-D-alanine synthetase (EC 6.3.2.15), no gene assigned.
- Farnesyl diphosphate + 8 Isopentenyl diphosphate -> 8 Diphosphate + Undecaprenyl diphosphate in the cytosol. Undecaprenyl diphosphate synthase (EC 2.5.1.31), encoded by UIG_RS06605.
- 2-Octaprenyl-6-methoxy-1,4-benzoquinone + S-Adenosyl-L-methionine -> 2-Octaprenyl-3-methyl-6-methoxy-1,4-benzoquinone + S-Adenosyl-L-homocysteine + H+ in the cytosol. URFGTT (EC 2.1.1.-), encoded by 1158534.3.1435_13.peg or 1158534.3.254_13.peg.